Model Exported from COBRA Toolbox (emilpaulitz/PCM): Lightreactions (part 14 of 21)
Organism: an organism or community that the file does not name
796 reactions and 101 genes.

602. photosystem II (PSII_h_EXP_202), EC 1.10.3.9
   2 H2O, water [chloroplast] + 4 H+, proton [chloroplast] + 4 Photon [chloroplast] + 2 Plastoquinone-9 [chloroplast] + 0.00851752 prot_G00051 [chloroplast] + 0.00847227 prot_G00218 [chloroplast] + 0.0043989 prot_G00343 [chloroplast] + 0.00585607 prot_G00358 [chloroplast] + 0.00354605 prot_G00440 [chloroplast] + 0.00411388 prot_G00501 [chloroplast] + 0.00334461 prot_G00683 [chloroplast] + 0.0105954 prot_G00802 [chloroplast] + 0.00721216 prot_G00953 [chloroplast] + 0.0254748 prot_G01565 [chloroplast] + 0.0170967 prot_G01574 [chloroplast] + 0.0118793 prot_G01611 [chloroplast] + 0.0033811 prot_G01625 [chloroplast] + 0.0144323 prot_P56761 [chloroplast] + 0.00342562 prot_P56779 [chloroplast] + 0.00150243 prot_P56781 [chloroplast] + 0.0025454 prot_P56782 [chloroplast] + 0.00239724 prot_P56790 [chloroplast] + 0.00163125 prot_P60129 [chloroplast] + 0.00139477 prot_P61839 [chloroplast] + 0.00161446 prot_P62095 [chloroplast] + 0.00152104 prot_P62100 [chloroplast] + 0.00138054 prot_P62109 [chloroplast] + 0.00172321 prot_P62113 [chloroplast] → O2, oxygen [chloroplast] + 4 H+, proton [thylakoidLumen] + 2 Plastoquinol-9 [chloroplast]
   Genes: ATws_4_CG10030 and ATws_4_CG10240 and ATws_4_CG10710 and ATws_4_CG10830 and AtCg00070 and AtCg00080 and AtCg00220 and AtCg00270 and AtCg00300 and AtCg00550 and AtCg00560 and AtCg00570 and AtCg00580 and AtCg00690 and AtCg00700 and ATws_4_1G15590 and ATws_4_1G43070 and ATws_4_1G60760 and ATws_4_1G71530 and ATws_4_2G14110 and ATws_4_2G29430 and ATws_4_3G30190 and ATws_4_3G46140 and ATws_4_4G28450

603. photosystem II (PSII_h_EXP_203), EC 1.10.3.9
   2 H2O, water [chloroplast] + 4 H+, proton [chloroplast] + 4 Photon [chloroplast] + 2 Plastoquinone-9 [chloroplast] + 0.00851752 prot_G00051 [chloroplast] + 0.00847227 prot_G00218 [chloroplast] + 0.0043989 prot_G00343 [chloroplast] + 0.00585607 prot_G00358 [chloroplast] + 0.00354605 prot_G00440 [chloroplast] + 0.00411388 prot_G00501 [chloroplast] + 0.00334461 prot_G00683 [chloroplast] + 0.0105954 prot_G00802 [chloroplast] + 0.00721216 prot_G00953 [chloroplast] + 0.0118793 prot_G01575 [chloroplast] + 0.0033811 prot_G01577 [chloroplast] + 0.0170967 prot_G01588 [chloroplast] + 0.0254748 prot_G01667 [chloroplast] + 0.0144323 prot_P56761 [chloroplast] + 0.00342562 prot_P56779 [chloroplast] + 0.00150243 prot_P56781 [chloroplast] + 0.0025454 prot_P56782 [chloroplast] + 0.00239724 prot_P56790 [chloroplast] + 0.00163125 prot_P60129 [chloroplast] + 0.00139477 prot_P61839 [chloroplast] + 0.00161446 prot_P62095 [chloroplast] + 0.00152104 prot_P62100 [chloroplast] + 0.00138054 prot_P62109 [chloroplast] + 0.00172321 prot_P62113 [chloroplast] → O2, oxygen [chloroplast] + 4 H+, proton [thylakoidLumen] + 2 Plastoquinol-9 [chloroplast]
   Genes: ATws_4_CG10180 and ATws_4_CG10290 and ATws_4_CG10590 and ATws_4_CG10720 and AtCg00070 and AtCg00080 and AtCg00220 and AtCg00270 and AtCg00300 and AtCg00550 and AtCg00560 and AtCg00570 and AtCg00580 and AtCg00690 and AtCg00700 and ATws_4_1G15590 and ATws_4_1G43070 and ATws_4_1G60760 and ATws_4_1G71530 and ATws_4_2G14110 and ATws_4_2G29430 and ATws_4_3G30190 and ATws_4_3G46140 and ATws_4_4G28450

604. photosystem II (PSII_h_EXP_204), EC 1.10.3.9
   2 H2O, water [chloroplast] + 4 H+, proton [chloroplast] + 4 Photon [chloroplast] + 2 Plastoquinone-9 [chloroplast] + 0.00851752 prot_G00051 [chloroplast] + 0.00847227 prot_G00218 [chloroplast] + 0.0043989 prot_G00343 [chloroplast] + 0.00585607 prot_G00358 [chloroplast] + 0.00354605 prot_G00440 [chloroplast] + 0.00411388 prot_G00501 [chloroplast] + 0.00334461 prot_G00683 [chloroplast] + 0.0105954 prot_G00802 [chloroplast] + 0.00721216 prot_G00953 [chloroplast] + 0.0118793 prot_G01554 [chloroplast] + 0.0254748 prot_G01565 [chloroplast] + 0.0170967 prot_G01574 [chloroplast] + 0.0033811 prot_G01577 [chloroplast] + 0.0144323 prot_P56761 [chloroplast] + 0.00342562 prot_P56779 [chloroplast] + 0.00150243 prot_P56781 [chloroplast] + 0.0025454 prot_P56782 [chloroplast] + 0.00239724 prot_P56790 [chloroplast] + 0.00163125 prot_P60129 [chloroplast] + 0.00139477 prot_P61839 [chloroplast] + 0.00161446 prot_P62095 [chloroplast] + 0.00152104 prot_P62100 [chloroplast] + 0.00138054 prot_P62109 [chloroplast] + 0.00172321 prot_P62113 [chloroplast] → O2, oxygen [chloroplast] + 4 H+, proton [thylakoidLumen] + 2 Plastoquinol-9 [chloroplast]
   Genes: ATws_4_CG10110 and ATws_4_CG10240 and ATws_4_CG10710 and ATws_4_CG10720 and AtCg00070 and AtCg00080 and AtCg00220 and AtCg00270 and AtCg00300 and AtCg00550 and AtCg00560 and AtCg00570 and AtCg00580 and AtCg00690 and AtCg00700 and ATws_4_1G15590 and ATws_4_1G43070 and ATws_4_1G60760 and ATws_4_1G71530 and ATws_4_2G14110 and ATws_4_2G29430 and ATws_4_3G30190 and ATws_4_3G46140 and ATws_4_4G28450

605. photosystem II (PSII_h_EXP_205), EC 1.10.3.9
   2 H2O, water [chloroplast] + 4 H+, proton [chloroplast] + 4 Photon [chloroplast] + 2 Plastoquinone-9 [chloroplast] + 0.00851752 prot_G00051 [chloroplast] + 0.00847227 prot_G00218 [chloroplast] + 0.0043989 prot_G00343 [chloroplast] + 0.00585607 prot_G00358 [chloroplast] + 0.00354605 prot_G00440 [chloroplast] + 0.00411388 prot_G00501 [chloroplast] + 0.00334461 prot_G00683 [chloroplast] + 0.0105954 prot_G00802 [chloroplast] + 0.00721216 prot_G00953 [chloroplast] + 0.0118793 prot_G01554 [chloroplast] + 0.0254748 prot_G01565 [chloroplast] + 0.0170967 prot_G01588 [chloroplast] + 0.0033811 prot_G01625 [chloroplast] + 0.0144323 prot_P56761 [chloroplast] + 0.00342562 prot_P56779 [chloroplast] + 0.00150243 prot_P56781 [chloroplast] + 0.0025454 prot_P56782 [chloroplast] + 0.00239724 prot_P56790 [chloroplast] + 0.00163125 prot_P60129 [chloroplast] + 0.00139477 prot_P61839 [chloroplast] + 0.00161446 prot_P62095 [chloroplast] + 0.00152104 prot_P62100 [chloroplast] + 0.00138054 prot_P62109 [chloroplast] + 0.00172321 prot_P62113 [chloroplast] → O2, oxygen [chloroplast] + 4 H+, proton [thylakoidLumen] + 2 Plastoquinol-9 [chloroplast]
   Genes: ATws_4_CG10110 and ATws_4_CG10240 and ATws_4_CG10590 and ATws_4_CG10830 and AtCg00070 and AtCg00080 and AtCg00220 and AtCg00270 and AtCg00300 and AtCg00550 and AtCg00560 and AtCg00570 and AtCg00580 and AtCg00690 and AtCg00700 and ATws_4_1G15590 and ATws_4_1G43070 and ATws_4_1G60760 and ATws_4_1G71530 and ATws_4_2G14110 and ATws_4_2G29430 and ATws_4_3G30190 and ATws_4_3G46140 and ATws_4_4G28450

606. photosystem II (PSII_h_EXP_206), EC 1.10.3.9
   2 H2O, water [chloroplast] + 4 H+, proton [chloroplast] + 4 Photon [chloroplast] + 2 Plastoquinone-9 [chloroplast] + 0.00851752 prot_G00051 [chloroplast] + 0.00847227 prot_G00218 [chloroplast] + 0.0043989 prot_G00343 [chloroplast] + 0.00585607 prot_G00358 [chloroplast] + 0.00354605 prot_G00440 [chloroplast] + 0.00411388 prot_G00501 [chloroplast] + 0.00334461 prot_G00683 [chloroplast] + 0.0105954 prot_G00802 [chloroplast] + 0.00721216 prot_G00953 [chloroplast] + 0.0170967 prot_G01574 [chloroplast] + 0.0033811 prot_G01577 [chloroplast] + 0.0118793 prot_G01611 [chloroplast] + 0.0254748 prot_G01667 [chloroplast] + 0.0144323 prot_P56761 [chloroplast] + 0.00342562 prot_P56779 [chloroplast] + 0.00150243 prot_P56781 [chloroplast] + 0.0025454 prot_P56782 [chloroplast] + 0.00239724 prot_P56790 [chloroplast] + 0.00163125 prot_P60129 [chloroplast] + 0.00139477 prot_P61839 [chloroplast] + 0.00161446 prot_P62095 [chloroplast] + 0.00152104 prot_P62100 [chloroplast] + 0.00138054 prot_P62109 [chloroplast] + 0.00172321 prot_P62113 [chloroplast] → O2, oxygen [chloroplast] + 4 H+, proton [thylakoidLumen] + 2 Plastoquinol-9 [chloroplast]
   Genes: ATws_4_CG10030 and ATws_4_CG10290 and ATws_4_CG10710 and ATws_4_CG10720 and AtCg00070 and AtCg00080 and AtCg00220 and AtCg00270 and AtCg00300 and AtCg00550 and AtCg00560 and AtCg00570 and AtCg00580 and AtCg00690 and AtCg00700 and ATws_4_1G15590 and ATws_4_1G43070 and ATws_4_1G60760 and ATws_4_1G71530 and ATws_4_2G14110 and ATws_4_2G29430 and ATws_4_3G30190 and ATws_4_3G46140 and ATws_4_4G28450

607. photosystem II (PSII_h_EXP_207), EC 1.10.3.9
   2 H2O, water [chloroplast] + 4 H+, proton [chloroplast] + 4 Photon [chloroplast] + 2 Plastoquinone-9 [chloroplast] + 0.00851752 prot_G00051 [chloroplast] + 0.00847227 prot_G00218 [chloroplast] + 0.0043989 prot_G00343 [chloroplast] + 0.00585607 prot_G00358 [chloroplast] + 0.00354605 prot_G00440 [chloroplast] + 0.00411388 prot_G00501 [chloroplast] + 0.00334461 prot_G00683 [chloroplast] + 0.0105954 prot_G00802 [chloroplast] + 0.00721216 prot_G00953 [chloroplast] + 0.0033811 prot_G01577 [chloroplast] + 0.0170967 prot_G01588 [chloroplast] + 0.0118793 prot_G01611 [chloroplast] + 0.0254748 prot_G01672 [chloroplast] + 0.0144323 prot_P56761 [chloroplast] + 0.00342562 prot_P56779 [chloroplast] + 0.00150243 prot_P56781 [chloroplast] + 0.0025454 prot_P56782 [chloroplast] + 0.00239724 prot_P56790 [chloroplast] + 0.00163125 prot_P60129 [chloroplast] + 0.00139477 prot_P61839 [chloroplast] + 0.00161446 prot_P62095 [chloroplast] + 0.00152104 prot_P62100 [chloroplast] + 0.00138054 prot_P62109 [chloroplast] + 0.00172321 prot_P62113 [chloroplast] → O2, oxygen [chloroplast] + 4 H+, proton [thylakoidLumen] + 2 Plastoquinol-9 [chloroplast]
   Genes: ATws_4_CG10030 and ATws_4_CG10400 and ATws_4_CG10590 and ATws_4_CG10720 and AtCg00070 and AtCg00080 and AtCg00220 and AtCg00270 and AtCg00300 and AtCg00550 and AtCg00560 and AtCg00570 and AtCg00580 and AtCg00690 and AtCg00700 and ATws_4_1G15590 and ATws_4_1G43070 and ATws_4_1G60760 and ATws_4_1G71530 and ATws_4_2G14110 and ATws_4_2G29430 and ATws_4_3G30190 and ATws_4_3G46140 and ATws_4_4G28450

608. photosystem II (PSII_h_EXP_208), EC 1.10.3.9
   2 H2O, water [chloroplast] + 4 H+, proton [chloroplast] + 4 Photon [chloroplast] + 2 Plastoquinone-9 [chloroplast] + 0.00851752 prot_G00051 [chloroplast] + 0.00847227 prot_G00218 [chloroplast] + 0.0043989 prot_G00343 [chloroplast] + 0.00585607 prot_G00358 [chloroplast] + 0.00354605 prot_G00440 [chloroplast] + 0.00411388 prot_G00501 [chloroplast] + 0.00334461 prot_G00683 [chloroplast] + 0.0105954 prot_G00802 [chloroplast] + 0.00721216 prot_G00953 [chloroplast] + 0.0170967 prot_G01588 [chloroplast] + 0.0118793 prot_G01611 [chloroplast] + 0.0033811 prot_G01625 [chloroplast] + 0.0254748 prot_G01667 [chloroplast] + 0.0144323 prot_P56761 [chloroplast] + 0.00342562 prot_P56779 [chloroplast] + 0.00150243 prot_P56781 [chloroplast] + 0.0025454 prot_P56782 [chloroplast] + 0.00239724 prot_P56790 [chloroplast] + 0.00163125 prot_P60129 [chloroplast] + 0.00139477 prot_P61839 [chloroplast] + 0.00161446 prot_P62095 [chloroplast] + 0.00152104 prot_P62100 [chloroplast] + 0.00138054 prot_P62109 [chloroplast] + 0.00172321 prot_P62113 [chloroplast] → O2, oxygen [chloroplast] + 4 H+, proton [thylakoidLumen] + 2 Plastoquinol-9 [chloroplast]
   Genes: ATws_4_CG10030 and ATws_4_CG10290 and ATws_4_CG10590 and ATws_4_CG10830 and AtCg00070 and AtCg00080 and AtCg00220 and AtCg00270 and AtCg00300 and AtCg00550 and AtCg00560 and AtCg00570 and AtCg00580 and AtCg00690 and AtCg00700 and ATws_4_1G15590 and ATws_4_1G43070 and ATws_4_1G60760 and ATws_4_1G71530 and ATws_4_2G14110 and ATws_4_2G29430 and ATws_4_3G30190 and ATws_4_3G46140 and ATws_4_4G28450

609. photosystem II (PSII_h_EXP_209), EC 1.10.3.9
   2 H2O, water [chloroplast] + 4 H+, proton [chloroplast] + 4 Photon [chloroplast] + 2 Plastoquinone-9 [chloroplast] + 0.00851752 prot_G00051 [chloroplast] + 0.00847227 prot_G00218 [chloroplast] + 0.0043989 prot_G00343 [chloroplast] + 0.00585607 prot_G00358 [chloroplast] + 0.00354605 prot_G00440 [chloroplast] + 0.00411388 prot_G00501 [chloroplast] + 0.00334461 prot_G00683 [chloroplast] + 0.0105954 prot_G00802 [chloroplast] + 0.00721216 prot_G00953 [chloroplast] + 0.0254748 prot_G01565 [chloroplast] + 0.0118793 prot_G01575 [chloroplast] + 0.0033811 prot_G01577 [chloroplast] + 0.0170967 prot_G01588 [chloroplast] + 0.0144323 prot_P56761 [chloroplast] + 0.00342562 prot_P56779 [chloroplast] + 0.00150243 prot_P56781 [chloroplast] + 0.0025454 prot_P56782 [chloroplast] + 0.00239724 prot_P56790 [chloroplast] + 0.00163125 prot_P60129 [chloroplast] + 0.00139477 prot_P61839 [chloroplast] + 0.00161446 prot_P62095 [chloroplast] + 0.00152104 prot_P62100 [chloroplast] + 0.00138054 prot_P62109 [chloroplast] + 0.00172321 prot_P62113 [chloroplast] → O2, oxygen [chloroplast] + 4 H+, proton [thylakoidLumen] + 2 Plastoquinol-9 [chloroplast]
   Genes: ATws_4_CG10180 and ATws_4_CG10240 and ATws_4_CG10590 and ATws_4_CG10720 and AtCg00070 and AtCg00080 and AtCg00220 and AtCg00270 and AtCg00300 and AtCg00550 and AtCg00560 and AtCg00570 and AtCg00580 and AtCg00690 and AtCg00700 and ATws_4_1G15590 and ATws_4_1G43070 and ATws_4_1G60760 and ATws_4_1G71530 and ATws_4_2G14110 and ATws_4_2G29430 and ATws_4_3G30190 and ATws_4_3G46140 and ATws_4_4G28450

610. photosystem II (PSII_h_EXP_21), EC 1.10.3.9
   2 H2O, water [chloroplast] + 4 H+, proton [chloroplast] + 4 Photon [chloroplast] + 2 Plastoquinone-9 [chloroplast] + 0.00851752 prot_G00051 [chloroplast] + 0.00847227 prot_G00218 [chloroplast] + 0.0043989 prot_G00343 [chloroplast] + 0.00585607 prot_G00358 [chloroplast] + 0.00354605 prot_G00440 [chloroplast] + 0.00411388 prot_G00501 [chloroplast] + 0.00334461 prot_G00683 [chloroplast] + 0.00721216 prot_G00953 [chloroplast] + 0.0106338 prot_G01359 [chloroplast] + 0.0170967 prot_G01574 [chloroplast] + 0.0118793 prot_G01575 [chloroplast] + 0.0033811 prot_G01625 [chloroplast] + 0.0254748 prot_G01672 [chloroplast] + 0.0144323 prot_P56761 [chloroplast] + 0.00342562 prot_P56779 [chloroplast] + 0.00150243 prot_P56781 [chloroplast] + 0.0025454 prot_P56782 [chloroplast] + 0.00239724 prot_P56790 [chloroplast] + 0.00163125 prot_P60129 [chloroplast] + 0.00139477 prot_P61839 [chloroplast] + 0.00161446 prot_P62095 [chloroplast] + 0.00152104 prot_P62100 [chloroplast] + 0.00138054 prot_P62109 [chloroplast] + 0.00172321 prot_P62113 [chloroplast] → O2, oxygen [chloroplast] + 4 H+, proton [thylakoidLumen] + 2 Plastoquinol-9 [chloroplast]
   Genes: ATws_4_CG10180 and ATws_4_CG10400 and ATws_4_CG10710 and ATws_4_CG10830 and AtCg00070 and AtCg00080 and AtCg00220 and AtCg00270 and AtCg00300 and AtCg00550 and AtCg00560 and AtCg00570 and AtCg00580 and AtCg00690 and AtCg00700 and ATws_4_1G15590 and ATws_4_1G43070 and ATws_4_1G60760 and ATws_4_1G71530 and ATws_4_2G14110 and ATws_4_2G29430 and ATws_4_3G30190 and ATws_4_4G28450 and ATws_4_5G64980

611. photosystem II (PSII_h_EXP_210), EC 1.10.3.9
   2 H2O, water [chloroplast] + 4 H+, proton [chloroplast] + 4 Photon [chloroplast] + 2 Plastoquinone-9 [chloroplast] + 0.00851752 prot_G00051 [chloroplast] + 0.00847227 prot_G00218 [chloroplast] + 0.0043989 prot_G00343 [chloroplast] + 0.00585607 prot_G00358 [chloroplast] + 0.00354605 prot_G00440 [chloroplast] + 0.00411388 prot_G00501 [chloroplast] + 0.00334461 prot_G00683 [chloroplast] + 0.0105954 prot_G00802 [chloroplast] + 0.00721216 prot_G00953 [chloroplast] + 0.0118793 prot_G01554 [chloroplast] + 0.0033811 prot_G01577 [chloroplast] + 0.0170967 prot_G01588 [chloroplast] + 0.0254748 prot_G01667 [chloroplast] + 0.0144323 prot_P56761 [chloroplast] + 0.00342562 prot_P56779 [chloroplast] + 0.00150243 prot_P56781 [chloroplast] + 0.0025454 prot_P56782 [chloroplast] + 0.00239724 prot_P56790 [chloroplast] + 0.00163125 prot_P60129 [chloroplast] + 0.00139477 prot_P61839 [chloroplast] + 0.00161446 prot_P62095 [chloroplast] + 0.00152104 prot_P62100 [chloroplast] + 0.00138054 prot_P62109 [chloroplast] + 0.00172321 prot_P62113 [chloroplast] → O2, oxygen [chloroplast] + 4 H+, proton [thylakoidLumen] + 2 Plastoquinol-9 [chloroplast]
   Genes: ATws_4_CG10110 and ATws_4_CG10290 and ATws_4_CG10590 and ATws_4_CG10720 and AtCg00070 and AtCg00080 and AtCg00220 and AtCg00270 and AtCg00300 and AtCg00550 and AtCg00560 and AtCg00570 and AtCg00580 and AtCg00690 and AtCg00700 and ATws_4_1G15590 and ATws_4_1G43070 and ATws_4_1G60760 and ATws_4_1G71530 and ATws_4_2G14110 and ATws_4_2G29430 and ATws_4_3G30190 and ATws_4_3G46140 and ATws_4_4G28450

612. photosystem II (PSII_h_EXP_211), EC 1.10.3.9
   2 H2O, water [chloroplast] + 4 H+, proton [chloroplast] + 4 Photon [chloroplast] + 2 Plastoquinone-9 [chloroplast] + 0.00851752 prot_G00051 [chloroplast] + 0.00847227 prot_G00218 [chloroplast] + 0.0043989 prot_G00343 [chloroplast] + 0.00585607 prot_G00358 [chloroplast] + 0.00354605 prot_G00440 [chloroplast] + 0.00411388 prot_G00501 [chloroplast] + 0.00334461 prot_G00683 [chloroplast] + 0.0105954 prot_G00802 [chloroplast] + 0.00721216 prot_G00953 [chloroplast] + 0.0254748 prot_G01565 [chloroplast] + 0.0170967 prot_G01574 [chloroplast] + 0.0033811 prot_G01577 [chloroplast] + 0.0118793 prot_G01611 [chloroplast] + 0.0144323 prot_P56761 [chloroplast] + 0.00342562 prot_P56779 [chloroplast] + 0.00150243 prot_P56781 [chloroplast] + 0.0025454 prot_P56782 [chloroplast] + 0.00239724 prot_P56790 [chloroplast] + 0.00163125 prot_P60129 [chloroplast] + 0.00139477 prot_P61839 [chloroplast] + 0.00161446 prot_P62095 [chloroplast] + 0.00152104 prot_P62100 [chloroplast] + 0.00138054 prot_P62109 [chloroplast] + 0.00172321 prot_P62113 [chloroplast] → O2, oxygen [chloroplast] + 4 H+, proton [thylakoidLumen] + 2 Plastoquinol-9 [chloroplast]
   Genes: ATws_4_CG10030 and ATws_4_CG10240 and ATws_4_CG10710 and ATws_4_CG10720 and AtCg00070 and AtCg00080 and AtCg00220 and AtCg00270 and AtCg00300 and AtCg00550 and AtCg00560 and AtCg00570 and AtCg00580 and AtCg00690 and AtCg00700 and ATws_4_1G15590 and ATws_4_1G43070 and ATws_4_1G60760 and ATws_4_1G71530 and ATws_4_2G14110 and ATws_4_2G29430 and ATws_4_3G30190 and ATws_4_3G46140 and ATws_4_4G28450

613. photosystem II (PSII_h_EXP_212), EC 1.10.3.9
   2 H2O, water [chloroplast] + 4 H+, proton [chloroplast] + 4 Photon [chloroplast] + 2 Plastoquinone-9 [chloroplast] + 0.00851752 prot_G00051 [chloroplast] + 0.00847227 prot_G00218 [chloroplast] + 0.0043989 prot_G00343 [chloroplast] + 0.00585607 prot_G00358 [chloroplast] + 0.00354605 prot_G00440 [chloroplast] + 0.00411388 prot_G00501 [chloroplast] + 0.00334461 prot_G00683 [chloroplast] + 0.0105954 prot_G00802 [chloroplast] + 0.00721216 prot_G00953 [chloroplast] + 0.0254748 prot_G01565 [chloroplast] + 0.0170967 prot_G01588 [chloroplast] + 0.0118793 prot_G01611 [chloroplast] + 0.0033811 prot_G01625 [chloroplast] + 0.0144323 prot_P56761 [chloroplast] + 0.00342562 prot_P56779 [chloroplast] + 0.00150243 prot_P56781 [chloroplast] + 0.0025454 prot_P56782 [chloroplast] + 0.00239724 prot_P56790 [chloroplast] + 0.00163125 prot_P60129 [chloroplast] + 0.00139477 prot_P61839 [chloroplast] + 0.00161446 prot_P62095 [chloroplast] + 0.00152104 prot_P62100 [chloroplast] + 0.00138054 prot_P62109 [chloroplast] + 0.00172321 prot_P62113 [chloroplast] → O2, oxygen [chloroplast] + 4 H+, proton [thylakoidLumen] + 2 Plastoquinol-9 [chloroplast]
   Genes: ATws_4_CG10030 and ATws_4_CG10240 and ATws_4_CG10590 and ATws_4_CG10830 and AtCg00070 and AtCg00080 and AtCg00220 and AtCg00270 and AtCg00300 and AtCg00550 and AtCg00560 and AtCg00570 and AtCg00580 and AtCg00690 and AtCg00700 and ATws_4_1G15590 and ATws_4_1G43070 and ATws_4_1G60760 and ATws_4_1G71530 and ATws_4_2G14110 and ATws_4_2G29430 and ATws_4_3G30190 and ATws_4_3G46140 and ATws_4_4G28450

614. photosystem II (PSII_h_EXP_213), EC 1.10.3.9
   2 H2O, water [chloroplast] + 4 H+, proton [chloroplast] + 4 Photon [chloroplast] + 2 Plastoquinone-9 [chloroplast] + 0.00851752 prot_G00051 [chloroplast] + 0.00847227 prot_G00218 [chloroplast] + 0.0043989 prot_G00343 [chloroplast] + 0.00585607 prot_G00358 [chloroplast] + 0.00354605 prot_G00440 [chloroplast] + 0.00411388 prot_G00501 [chloroplast] + 0.00334461 prot_G00683 [chloroplast] + 0.0105954 prot_G00802 [chloroplast] + 0.00721216 prot_G00953 [chloroplast] + 0.0118793 prot_G01554 [chloroplast] + 0.0254748 prot_G01565 [chloroplast] + 0.0033811 prot_G01577 [chloroplast] + 0.0170967 prot_G01588 [chloroplast] + 0.0144323 prot_P56761 [chloroplast] + 0.00342562 prot_P56779 [chloroplast] + 0.00150243 prot_P56781 [chloroplast] + 0.0025454 prot_P56782 [chloroplast] + 0.00239724 prot_P56790 [chloroplast] + 0.00163125 prot_P60129 [chloroplast] + 0.00139477 prot_P61839 [chloroplast] + 0.00161446 prot_P62095 [chloroplast] + 0.00152104 prot_P62100 [chloroplast] + 0.00138054 prot_P62109 [chloroplast] + 0.00172321 prot_P62113 [chloroplast] → O2, oxygen [chloroplast] + 4 H+, proton [thylakoidLumen] + 2 Plastoquinol-9 [chloroplast]
   Genes: ATws_4_CG10110 and ATws_4_CG10240 and ATws_4_CG10590 and ATws_4_CG10720 and AtCg00070 and AtCg00080 and AtCg00220 and AtCg00270 and AtCg00300 and AtCg00550 and AtCg00560 and AtCg00570 and AtCg00580 and AtCg00690 and AtCg00700 and ATws_4_1G15590 and ATws_4_1G43070 and ATws_4_1G60760 and ATws_4_1G71530 and ATws_4_2G14110 and ATws_4_2G29430 and ATws_4_3G30190 and ATws_4_3G46140 and ATws_4_4G28450

615. photosystem II (PSII_h_EXP_214), EC 1.10.3.9
   2 H2O, water [chloroplast] + 4 H+, proton [chloroplast] + 4 Photon [chloroplast] + 2 Plastoquinone-9 [chloroplast] + 0.00851752 prot_G00051 [chloroplast] + 0.00847227 prot_G00218 [chloroplast] + 0.0043989 prot_G00343 [chloroplast] + 0.00585607 prot_G00358 [chloroplast] + 0.00354605 prot_G00440 [chloroplast] + 0.00411388 prot_G00501 [chloroplast] + 0.00334461 prot_G00683 [chloroplast] + 0.0105954 prot_G00802 [chloroplast] + 0.00721216 prot_G00953 [chloroplast] + 0.0033811 prot_G01577 [chloroplast] + 0.0170967 prot_G01588 [chloroplast] + 0.0118793 prot_G01611 [chloroplast] + 0.0254748 prot_G01667 [chloroplast] + 0.0144323 prot_P56761 [chloroplast] + 0.00342562 prot_P56779 [chloroplast] + 0.00150243 prot_P56781 [chloroplast] + 0.0025454 prot_P56782 [chloroplast] + 0.00239724 prot_P56790 [chloroplast] + 0.00163125 prot_P60129 [chloroplast] + 0.00139477 prot_P61839 [chloroplast] + 0.00161446 prot_P62095 [chloroplast] + 0.00152104 prot_P62100 [chloroplast] + 0.00138054 prot_P62109 [chloroplast] + 0.00172321 prot_P62113 [chloroplast] → O2, oxygen [chloroplast] + 4 H+, proton [thylakoidLumen] + 2 Plastoquinol-9 [chloroplast]
   Genes: ATws_4_CG10030 and ATws_4_CG10290 and ATws_4_CG10590 and ATws_4_CG10720 and AtCg00070 and AtCg00080 and AtCg00220 and AtCg00270 and AtCg00300 and AtCg00550 and AtCg00560 and AtCg00570 and AtCg00580 and AtCg00690 and AtCg00700 and ATws_4_1G15590 and ATws_4_1G43070 and ATws_4_1G60760 and ATws_4_1G71530 and ATws_4_2G14110 and ATws_4_2G29430 and ATws_4_3G30190 and ATws_4_3G46140 and ATws_4_4G28450

616. photosystem II (PSII_h_EXP_215), EC 1.10.3.9
   2 H2O, water [chloroplast] + 4 H+, proton [chloroplast] + 4 Photon [chloroplast] + 2 Plastoquinone-9 [chloroplast] + 0.00851752 prot_G00051 [chloroplast] + 0.00847227 prot_G00218 [chloroplast] + 0.0043989 prot_G00343 [chloroplast] + 0.00585607 prot_G00358 [chloroplast] + 0.00354605 prot_G00440 [chloroplast] + 0.00411388 prot_G00501 [chloroplast] + 0.00334461 prot_G00683 [chloroplast] + 0.0105954 prot_G00802 [chloroplast] + 0.00721216 prot_G00953 [chloroplast] + 0.0254748 prot_G01565 [chloroplast] + 0.0033811 prot_G01577 [chloroplast] + 0.0170967 prot_G01588 [chloroplast] + 0.0118793 prot_G01611 [chloroplast] + 0.0144323 prot_P56761 [chloroplast] + 0.00342562 prot_P56779 [chloroplast] + 0.00150243 prot_P56781 [chloroplast] + 0.0025454 prot_P56782 [chloroplast] + 0.00239724 prot_P56790 [chloroplast] + 0.00163125 prot_P60129 [chloroplast] + 0.00139477 prot_P61839 [chloroplast] + 0.00161446 prot_P62095 [chloroplast] + 0.00152104 prot_P62100 [chloroplast] + 0.00138054 prot_P62109 [chloroplast] + 0.00172321 prot_P62113 [chloroplast] → O2, oxygen [chloroplast] + 4 H+, proton [thylakoidLumen] + 2 Plastoquinol-9 [chloroplast]
   Genes: ATws_4_CG10030 and ATws_4_CG10240 and ATws_4_CG10590 and ATws_4_CG10720 and AtCg00070 and AtCg00080 and AtCg00220 and AtCg00270 and AtCg00300 and AtCg00550 and AtCg00560 and AtCg00570 and AtCg00580 and AtCg00690 and AtCg00700 and ATws_4_1G15590 and ATws_4_1G43070 and ATws_4_1G60760 and ATws_4_1G71530 and ATws_4_2G14110 and ATws_4_2G29430 and ATws_4_3G30190 and ATws_4_3G46140 and ATws_4_4G28450

617. photosystem II (PSII_h_EXP_216), EC 1.10.3.9
   2 H2O, water [chloroplast] + 4 H+, proton [chloroplast] + 4 Photon [chloroplast] + 2 Plastoquinone-9 [chloroplast] + 0.00851752 prot_G00051 [chloroplast] + 0.00847227 prot_G00218 [chloroplast] + 0.0043989 prot_G00343 [chloroplast] + 0.00585607 prot_G00358 [chloroplast] + 0.00354605 prot_G00440 [chloroplast] + 0.00411388 prot_G00501 [chloroplast] + 0.00334461 prot_G00683 [chloroplast] + 0.0105954 prot_G00802 [chloroplast] + 0.00747528 prot_G01167 [chloroplast] + 0.0118793 prot_G01581 [chloroplast] + 0.0170967 prot_G01602 [chloroplast] + 0.0033811 prot_G01625 [chloroplast] + 0.0254748 prot_G01672 [chloroplast] + 0.0144323 prot_P56761 [chloroplast] + 0.00342562 prot_P56779 [chloroplast] + 0.00150243 prot_P56781 [chloroplast] + 0.0025454 prot_P56782 [chloroplast] + 0.00239724 prot_P56790 [chloroplast] + 0.00163125 prot_P60129 [chloroplast] + 0.00139477 prot_P61839 [chloroplast] + 0.00161446 prot_P62095 [chloroplast] + 0.00152104 prot_P62100 [chloroplast] + 0.00138054 prot_P62109 [chloroplast] + 0.00172321 prot_P62113 [chloroplast] → O2, oxygen [chloroplast] + 4 H+, proton [thylakoidLumen] + 2 Plastoquinol-9 [chloroplast]
   Genes: ATws_4_CG10400 and ATws_4_CG10820 and ATws_4_CG10830 and ATws_4_CG11260 and AtCg00070 and AtCg00080 and AtCg00220 and AtCg00270 and AtCg00300 and AtCg00550 and AtCg00560 and AtCg00570 and AtCg00580 and AtCg00690 and AtCg00700 and ATws_4_1G15590 and ATws_4_1G43070 and ATws_4_1G60760 and ATws_4_1G71530 and ATws_4_2G14110 and ATws_4_2G29430 and ATws_4_3G30190 and ATws_4_3G46140 and ATws_4_4G15270

618. photosystem II (PSII_h_EXP_217), EC 1.10.3.9
   2 H2O, water [chloroplast] + 4 H+, proton [chloroplast] + 4 Photon [chloroplast] + 2 Plastoquinone-9 [chloroplast] + 0.00851752 prot_G00051 [chloroplast] + 0.00847227 prot_G00218 [chloroplast] + 0.0043989 prot_G00343 [chloroplast] + 0.00585607 prot_G00358 [chloroplast] + 0.00354605 prot_G00440 [chloroplast] + 0.00411388 prot_G00501 [chloroplast] + 0.00334461 prot_G00683 [chloroplast] + 0.0105954 prot_G00802 [chloroplast] + 0.00747528 prot_G01167 [chloroplast] + 0.0033811 prot_G01577 [chloroplast] + 0.0118793 prot_G01581 [chloroplast] + 0.0170967 prot_G01602 [chloroplast] + 0.0254748 prot_G01672 [chloroplast] + 0.0144323 prot_P56761 [chloroplast] + 0.00342562 prot_P56779 [chloroplast] + 0.00150243 prot_P56781 [chloroplast] + 0.0025454 prot_P56782 [chloroplast] + 0.00239724 prot_P56790 [chloroplast] + 0.00163125 prot_P60129 [chloroplast] + 0.00139477 prot_P61839 [chloroplast] + 0.00161446 prot_P62095 [chloroplast] + 0.00152104 prot_P62100 [chloroplast] + 0.00138054 prot_P62109 [chloroplast] + 0.00172321 prot_P62113 [chloroplast] → O2, oxygen [chloroplast] + 4 H+, proton [thylakoidLumen] + 2 Plastoquinol-9 [chloroplast]
   Genes: ATws_4_CG10400 and ATws_4_CG10720 and ATws_4_CG10820 and ATws_4_CG11260 and AtCg00070 and AtCg00080 and AtCg00220 and AtCg00270 and AtCg00300 and AtCg00550 and AtCg00560 and AtCg00570 and AtCg00580 and AtCg00690 and AtCg00700 and ATws_4_1G15590 and ATws_4_1G43070 and ATws_4_1G60760 and ATws_4_1G71530 and ATws_4_2G14110 and ATws_4_2G29430 and ATws_4_3G30190 and ATws_4_3G46140 and ATws_4_4G15270

619. photosystem II (PSII_h_EXP_218), EC 1.10.3.9
   2 H2O, water [chloroplast] + 4 H+, proton [chloroplast] + 4 Photon [chloroplast] + 2 Plastoquinone-9 [chloroplast] + 0.00851752 prot_G00051 [chloroplast] + 0.00847227 prot_G00218 [chloroplast] + 0.0043989 prot_G00343 [chloroplast] + 0.00585607 prot_G00358 [chloroplast] + 0.00354605 prot_G00440 [chloroplast] + 0.00411388 prot_G00501 [chloroplast] + 0.00334461 prot_G00683 [chloroplast] + 0.0105954 prot_G00802 [chloroplast] + 0.00747528 prot_G01167 [chloroplast] + 0.0170967 prot_G01574 [chloroplast] + 0.0118793 prot_G01581 [chloroplast] + 0.0033811 prot_G01625 [chloroplast] + 0.0254748 prot_G01672 [chloroplast] + 0.0144323 prot_P56761 [chloroplast] + 0.00342562 prot_P56779 [chloroplast] + 0.00150243 prot_P56781 [chloroplast] + 0.0025454 prot_P56782 [chloroplast] + 0.00239724 prot_P56790 [chloroplast] + 0.00163125 prot_P60129 [chloroplast] + 0.00139477 prot_P61839 [chloroplast] + 0.00161446 prot_P62095 [chloroplast] + 0.00152104 prot_P62100 [chloroplast] + 0.00138054 prot_P62109 [chloroplast] + 0.00172321 prot_P62113 [chloroplast] → O2, oxygen [chloroplast] + 4 H+, proton [thylakoidLumen] + 2 Plastoquinol-9 [chloroplast]
   Genes: ATws_4_CG10400 and ATws_4_CG10710 and ATws_4_CG10830 and ATws_4_CG11260 and AtCg00070 and AtCg00080 and AtCg00220 and AtCg00270 and AtCg00300 and AtCg00550 and AtCg00560 and AtCg00570 and AtCg00580 and AtCg00690 and AtCg00700 and ATws_4_1G15590 and ATws_4_1G43070 and ATws_4_1G60760 and ATws_4_1G71530 and ATws_4_2G14110 and ATws_4_2G29430 and ATws_4_3G30190 and ATws_4_3G46140 and ATws_4_4G15270

620. photosystem II (PSII_h_EXP_219), EC 1.10.3.9
   2 H2O, water [chloroplast] + 4 H+, proton [chloroplast] + 4 Photon [chloroplast] + 2 Plastoquinone-9 [chloroplast] + 0.00851752 prot_G00051 [chloroplast] + 0.00847227 prot_G00218 [chloroplast] + 0.0043989 prot_G00343 [chloroplast] + 0.00585607 prot_G00358 [chloroplast] + 0.00354605 prot_G00440 [chloroplast] + 0.00411388 prot_G00501 [chloroplast] + 0.00334461 prot_G00683 [chloroplast] + 0.0105954 prot_G00802 [chloroplast] + 0.00747528 prot_G01167 [chloroplast] + 0.0118793 prot_G01581 [chloroplast] + 0.0170967 prot_G01602 [chloroplast] + 0.0033811 prot_G01625 [chloroplast] + 0.0254748 prot_G01667 [chloroplast] + 0.0144323 prot_P56761 [chloroplast] + 0.00342562 prot_P56779 [chloroplast] + 0.00150243 prot_P56781 [chloroplast] + 0.0025454 prot_P56782 [chloroplast] + 0.00239724 prot_P56790 [chloroplast] + 0.00163125 prot_P60129 [chloroplast] + 0.00139477 prot_P61839 [chloroplast] + 0.00161446 prot_P62095 [chloroplast] + 0.00152104 prot_P62100 [chloroplast] + 0.00138054 prot_P62109 [chloroplast] + 0.00172321 prot_P62113 [chloroplast] → O2, oxygen [chloroplast] + 4 H+, proton [thylakoidLumen] + 2 Plastoquinol-9 [chloroplast]
   Genes: ATws_4_CG10290 and ATws_4_CG10820 and ATws_4_CG10830 and ATws_4_CG11260 and AtCg00070 and AtCg00080 and AtCg00220 and AtCg00270 and AtCg00300 and AtCg00550 and AtCg00560 and AtCg00570 and AtCg00580 and AtCg00690 and AtCg00700 and ATws_4_1G15590 and ATws_4_1G43070 and ATws_4_1G60760 and ATws_4_1G71530 and ATws_4_2G14110 and ATws_4_2G29430 and ATws_4_3G30190 and ATws_4_3G46140 and ATws_4_4G15270

621. photosystem II (PSII_h_EXP_22), EC 1.10.3.9
   2 H2O, water [chloroplast] + 4 H+, proton [chloroplast] + 4 Photon [chloroplast] + 2 Plastoquinone-9 [chloroplast] + 0.00851752 prot_G00051 [chloroplast] + 0.00847227 prot_G00218 [chloroplast] + 0.0043989 prot_G00343 [chloroplast] + 0.00585607 prot_G00358 [chloroplast] + 0.00354605 prot_G00440 [chloroplast] + 0.00411388 prot_G00501 [chloroplast] + 0.00334461 prot_G00683 [chloroplast] + 0.00721216 prot_G00953 [chloroplast] + 0.0106338 prot_G01359 [chloroplast] + 0.0118793 prot_G01575 [chloroplast] + 0.0170967 prot_G01602 [chloroplast] + 0.0033811 prot_G01625 [chloroplast] + 0.0254748 prot_G01667 [chloroplast] + 0.0144323 prot_P56761 [chloroplast] + 0.00342562 prot_P56779 [chloroplast] + 0.00150243 prot_P56781 [chloroplast] + 0.0025454 prot_P56782 [chloroplast] + 0.00239724 prot_P56790 [chloroplast] + 0.00163125 prot_P60129 [chloroplast] + 0.00139477 prot_P61839 [chloroplast] + 0.00161446 prot_P62095 [chloroplast] + 0.00152104 prot_P62100 [chloroplast] + 0.00138054 prot_P62109 [chloroplast] + 0.00172321 prot_P62113 [chloroplast] → O2, oxygen [chloroplast] + 4 H+, proton [thylakoidLumen] + 2 Plastoquinol-9 [chloroplast]
   Genes: ATws_4_CG10180 and ATws_4_CG10290 and ATws_4_CG10820 and ATws_4_CG10830 and AtCg00070 and AtCg00080 and AtCg00220 and AtCg00270 and AtCg00300 and AtCg00550 and AtCg00560 and AtCg00570 and AtCg00580 and AtCg00690 and AtCg00700 and ATws_4_1G15590 and ATws_4_1G43070 and ATws_4_1G60760 and ATws_4_1G71530 and ATws_4_2G14110 and ATws_4_2G29430 and ATws_4_3G30190 and ATws_4_4G28450 and ATws_4_5G64980

622. photosystem II (PSII_h_EXP_220), EC 1.10.3.9
   2 H2O, water [chloroplast] + 4 H+, proton [chloroplast] + 4 Photon [chloroplast] + 2 Plastoquinone-9 [chloroplast] + 0.00851752 prot_G00051 [chloroplast] + 0.00847227 prot_G00218 [chloroplast] + 0.0043989 prot_G00343 [chloroplast] + 0.00585607 prot_G00358 [chloroplast] + 0.00354605 prot_G00440 [chloroplast] + 0.00411388 prot_G00501 [chloroplast] + 0.00334461 prot_G00683 [chloroplast] + 0.0105954 prot_G00802 [chloroplast] + 0.00747528 prot_G01167 [chloroplast] + 0.0254748 prot_G01565 [chloroplast] + 0.0118793 prot_G01581 [chloroplast] + 0.0170967 prot_G01602 [chloroplast] + 0.0033811 prot_G01625 [chloroplast] + 0.0144323 prot_P56761 [chloroplast] + 0.00342562 prot_P56779 [chloroplast] + 0.00150243 prot_P56781 [chloroplast] + 0.0025454 prot_P56782 [chloroplast] + 0.00239724 prot_P56790 [chloroplast] + 0.00163125 prot_P60129 [chloroplast] + 0.00139477 prot_P61839 [chloroplast] + 0.00161446 prot_P62095 [chloroplast] + 0.00152104 prot_P62100 [chloroplast] + 0.00138054 prot_P62109 [chloroplast] + 0.00172321 prot_P62113 [chloroplast] → O2, oxygen [chloroplast] + 4 H+, proton [thylakoidLumen] + 2 Plastoquinol-9 [chloroplast]
   Genes: ATws_4_CG10240 and ATws_4_CG10820 and ATws_4_CG10830 and ATws_4_CG11260 and AtCg00070 and AtCg00080 and AtCg00220 and AtCg00270 and AtCg00300 and AtCg00550 and AtCg00560 and AtCg00570 and AtCg00580 and AtCg00690 and AtCg00700 and ATws_4_1G15590 and ATws_4_1G43070 and ATws_4_1G60760 and ATws_4_1G71530 and ATws_4_2G14110 and ATws_4_2G29430 and ATws_4_3G30190 and ATws_4_3G46140 and ATws_4_4G15270

623. photosystem II (PSII_h_EXP_221), EC 1.10.3.9
   2 H2O, water [chloroplast] + 4 H+, proton [chloroplast] + 4 Photon [chloroplast] + 2 Plastoquinone-9 [chloroplast] + 0.00851752 prot_G00051 [chloroplast] + 0.00847227 prot_G00218 [chloroplast] + 0.0043989 prot_G00343 [chloroplast] + 0.00585607 prot_G00358 [chloroplast] + 0.00354605 prot_G00440 [chloroplast] + 0.00411388 prot_G00501 [chloroplast] + 0.00334461 prot_G00683 [chloroplast] + 0.0105954 prot_G00802 [chloroplast] + 0.00747528 prot_G01167 [chloroplast] + 0.0170967 prot_G01574 [chloroplast] + 0.0033811 prot_G01577 [chloroplast] + 0.0118793 prot_G01581 [chloroplast] + 0.0254748 prot_G01672 [chloroplast] + 0.0144323 prot_P56761 [chloroplast] + 0.00342562 prot_P56779 [chloroplast] + 0.00150243 prot_P56781 [chloroplast] + 0.0025454 prot_P56782 [chloroplast] + 0.00239724 prot_P56790 [chloroplast] + 0.00163125 prot_P60129 [chloroplast] + 0.00139477 prot_P61839 [chloroplast] + 0.00161446 prot_P62095 [chloroplast] + 0.00152104 prot_P62100 [chloroplast] + 0.00138054 prot_P62109 [chloroplast] + 0.00172321 prot_P62113 [chloroplast] → O2, oxygen [chloroplast] + 4 H+, proton [thylakoidLumen] + 2 Plastoquinol-9 [chloroplast]
   Genes: ATws_4_CG10400 and ATws_4_CG10710 and ATws_4_CG10720 and ATws_4_CG11260 and AtCg00070 and AtCg00080 and AtCg00220 and AtCg00270 and AtCg00300 and AtCg00550 and AtCg00560 and AtCg00570 and AtCg00580 and AtCg00690 and AtCg00700 and ATws_4_1G15590 and ATws_4_1G43070 and ATws_4_1G60760 and ATws_4_1G71530 and ATws_4_2G14110 and ATws_4_2G29430 and ATws_4_3G30190 and ATws_4_3G46140 and ATws_4_4G15270

624. photosystem II (PSII_h_EXP_222), EC 1.10.3.9
   2 H2O, water [chloroplast] + 4 H+, proton [chloroplast] + 4 Photon [chloroplast] + 2 Plastoquinone-9 [chloroplast] + 0.00851752 prot_G00051 [chloroplast] + 0.00847227 prot_G00218 [chloroplast] + 0.0043989 prot_G00343 [chloroplast] + 0.00585607 prot_G00358 [chloroplast] + 0.00354605 prot_G00440 [chloroplast] + 0.00411388 prot_G00501 [chloroplast] + 0.00334461 prot_G00683 [chloroplast] + 0.0105954 prot_G00802 [chloroplast] + 0.00747528 prot_G01167 [chloroplast] + 0.0033811 prot_G01577 [chloroplast] + 0.0118793 prot_G01581 [chloroplast] + 0.0170967 prot_G01602 [chloroplast] + 0.0254748 prot_G01667 [chloroplast] + 0.0144323 prot_P56761 [chloroplast] + 0.00342562 prot_P56779 [chloroplast] + 0.00150243 prot_P56781 [chloroplast] + 0.0025454 prot_P56782 [chloroplast] + 0.00239724 prot_P56790 [chloroplast] + 0.00163125 prot_P60129 [chloroplast] + 0.00139477 prot_P61839 [chloroplast] + 0.00161446 prot_P62095 [chloroplast] + 0.00152104 prot_P62100 [chloroplast] + 0.00138054 prot_P62109 [chloroplast] + 0.00172321 prot_P62113 [chloroplast] → O2, oxygen [chloroplast] + 4 H+, proton [thylakoidLumen] + 2 Plastoquinol-9 [chloroplast]
   Genes: ATws_4_CG10290 and ATws_4_CG10720 and ATws_4_CG10820 and ATws_4_CG11260 and AtCg00070 and AtCg00080 and AtCg00220 and AtCg00270 and AtCg00300 and AtCg00550 and AtCg00560 and AtCg00570 and AtCg00580 and AtCg00690 and AtCg00700 and ATws_4_1G15590 and ATws_4_1G43070 and ATws_4_1G60760 and ATws_4_1G71530 and ATws_4_2G14110 and ATws_4_2G29430 and ATws_4_3G30190 and ATws_4_3G46140 and ATws_4_4G15270